One subsystem of AGORA2 Bacteroides sp D20, a genome-scale metabolic model of Bacteroides sp D20, version 2.01: 5 reactions and 9 genes.

- L-Arogenate + NAD+ <=> CO2 + NADH + L-tyrosine in the cytosol. Arogenate dehydrogenase (NAD+) (EC 1.3.1.43), encoded by 585543.3.2316_24.peg.
- S-Adenosyl-L-methionine + NADPH + L-tyrosine <=> 5-Deoxyadenosine + H+ + Iminoglycine + L-methionine + NADP+ + p-Cresol in the cytosol. 2-iminoacetate synthase, encoded by 585543.3.3130.peg or 585543.3.3391.peg.
- 2-Oxoglutarate + L-tyrosine <=> 3-(4-hydroxyphenyl)pyruvate + L-glutamate in the cytosol. Tyrosine Transaminase (EC 2.6.1.1, 2.6.1.5, 2.6.1.57, 2.6.1.9), encoded by 585543.3.150_21.peg or 585543.3.1702_21.peg or 585543.3.1853_20.peg or 585543.3.2318_16_21.peg or 585543.3.2318_16_21.peg or 585543.3.2713_20.peg.
- NAD+ + Prephenate => 3-(4-hydroxyphenyl)pyruvate + CO2 + NADH in the cytosol. prephenate dehydrogenase (EC 1.3.1.12), encoded by 585543.3.2316_24.peg.
- NADP+ + Prephenate => 3-(4-hydroxyphenyl)pyruvate + CO2 + NADPH in the cytosol. PrephenateNADP+ oxidoreductase(decarboxylating) (EC 1.3.1.13), encoded by 585543.3.peg.2316.

Subsystem: Tyrosine metabolism